Pathway: Biosynthesis of nucleotide sugars - Litorilituus sediminis
KEGG pathway lsd01250
Organism: Litorilituus sediminis (Prokaryotes > Bacteria > other Gammaproteobacteria > Litorilituus)
Derived from the reference map by orthology, which does not show that the pathway is active here.
Only part of this genome's gene assignments is listed here.
Class: Pathway map

UDP-MurNAc biosynthesis, Fru-6P => UDP-MurNAc (module M00995, complete in this genome)
1. D-Fructose 6-phosphate => D-Glucosamine 6-phosphate. L-Glutamine + D-Fructose 6-phosphate <=> L-Glutamate + D-Glucosamine 6-phosphate (R00768, EC 2.6.1.16). Catalysed by glutamine---fructose-6-phosphate transaminase (isomerizing): glmS (EMK97_11265).
2. D-Glucosamine 6-phosphate => alpha-D-Glucosamine 1-phosphate. alpha-D-Glucosamine 1-phosphate <=> D-Glucosamine 6-phosphate (R02060, EC 5.4.2.10). Catalysed by phosphoglucosamine mutase: EMK97_00255.
3. alpha-D-Glucosamine 1-phosphate => N-Acetyl-alpha-D-glucosamine 1-phosphate. Acetyl-CoA + alpha-D-Glucosamine 1-phosphate <=> CoA + N-Acetyl-alpha-D-glucosamine 1-phosphate (R05332, EC 2.3.1.157). Catalysed by bifunctional UDP-N-acetylglucosamine pyrophosphorylase / glucosamine-1-phosphate N-acetyltransferase: glmU (EMK97_11275).
4. N-Acetyl-alpha-D-glucosamine 1-phosphate => UDP-N-acetyl-alpha-D-glucosamine. UTP + N-Acetyl-alpha-D-glucosamine 1-phosphate <=> Diphosphate + UDP-N-acetyl-alpha-D-glucosamine (R00416, EC 2.7.7.23). Catalysed by bifunctional UDP-N-acetylglucosamine pyrophosphorylase / glucosamine-1-phosphate N-acetyltransferase: glmU.
5. UDP-N-acetyl-alpha-D-glucosamine => UDP-N-acetyl-3-(1-carboxyvinyl)-D-glucosamine. Phosphoenolpyruvate + UDP-N-acetyl-alpha-D-glucosamine <=> UDP-N-acetyl-3-(1-carboxyvinyl)-D-glucosamine + Orthophosphate (R00660, EC 2.5.1.7). Catalysed by UDP-N-acetylglucosamine 1-carboxyvinyltransferase: murA (EMK97_13355).
6. UDP-N-acetyl-3-(1-carboxyvinyl)-D-glucosamine => UDP-N-acetylmuramate. UDP-N-acetylmuramate + NAD+ <=> UDP-N-acetyl-3-(1-carboxyvinyl)-D-glucosamine + NADH + H+ (R03191, EC 1.3.1.98). Catalysed by UDP-N-acetylmuramate dehydrogenase: EMK97_09905. Alternatively: UDP-N-acetylmuramate + NADP+ <=> UDP-N-acetyl-3-(1-carboxyvinyl)-D-glucosamine + NADPH + H+ (R03192, EC 1.3.1.98). Catalysed by UDP-N-acetylmuramate dehydrogenase: EMK97_09905.

CMP-KDO biosynthesis, ribulose-5P => CMP-KDO (module M00063, complete in this genome)
1. D-Ribulose 5-phosphate => D-Arabinose 5-phosphate. D-Arabinose 5-phosphate <=> D-Ribulose 5-phosphate (R01530, EC 5.3.1.13). Catalysed by arabinose-5-phosphate isomerase: EMK97_13315.
2. D-Arabinose 5-phosphate => 3-Deoxy-D-manno-octulosonate 8-phosphate. 3-Deoxy-D-manno-octulosonate 8-phosphate + Orthophosphate <=> Phosphoenolpyruvate + D-Arabinose 5-phosphate + H2O (R03254, EC 2.5.1.55). Catalysed by 2-dehydro-3-deoxyphosphooctonate aldolase (KDO 8-P synthase): EMK97_18515.
3. 3-Deoxy-D-manno-octulosonate 8-phosphate => 3-Deoxy-D-manno-octulosonate. 3-Deoxy-D-manno-octulosonate 8-phosphate + H2O <=> 3-Deoxy-D-manno-octulosonate + Orthophosphate (R03350, EC 3.1.3.45). Catalysed by 3-deoxy-D-manno-octulosonate 8-phosphate phosphatase (KDO 8-P phosphatase): kdsC (EMK97_13310).
4. 3-Deoxy-D-manno-octulosonate => CMP-3-deoxy-D-manno-octulosonate. CTP + 3-Deoxy-D-manno-octulosonate <=> Diphosphate + CMP-3-deoxy-D-manno-octulosonate (R03351, EC 2.7.7.38). Catalysed by 3-deoxy-manno-octulosonate cytidylyltransferase (CMP-KDO synthetase): EMK97_00420.

dTDP-L-Rha biosynthesis, Glc-1P => dTDP-L-Rha (module M00793, complete in this genome)
1. D-Glucose 1-phosphate => dTDP-glucose. dTTP + D-Glucose 1-phosphate <=> Diphosphate + dTDP-glucose (R02328, EC 2.7.7.24). Catalysed by glucose-1-phosphate thymidylyltransferase: rfbA (EMK97_05930).
2. dTDP-glucose => dTDP-4-oxo-6-deoxy-D-glucose. dTDP-glucose <=> dTDP-4-oxo-6-deoxy-D-glucose + H2O (R06513, EC 4.2.1.46). Catalysed by dTDP-glucose 4,6-dehydratase: rfbB (EMK97_05940).
3. dTDP-4-oxo-6-deoxy-D-glucose <=> dTDP-4-dehydro-beta-L-rhamnose (R06514, EC 5.1.3.13). Catalysed by dTDP-4-dehydrorhamnose 3,5-epimerase: rfbC (EMK97_05935).
4. dTDP-4-dehydro-beta-L-rhamnose => dTDP-L-rhamnose. dTDP-L-rhamnose + NADP+ <=> dTDP-4-dehydro-beta-L-rhamnose + NADPH + H+ (R02777, EC 1.1.1.133). Catalysed by dTDP-4-dehydrorhamnose reductase: rfbD (EMK97_05945).

UDP-GalNAcA biosynthesis, UDP-GlcNAc => UDP-GalNAcA (module M01036, complete in this genome)
1. UDP-N-acetyl-alpha-D-glucosamine => UDP-N-acetyl-2-amino-2-deoxy-D-glucuronate. UDP-N-acetyl-alpha-D-glucosamine + 2 NAD+ + H2O <=> UDP-N-acetyl-2-amino-2-deoxy-D-glucuronate + 2 NADH + 2 H+ (R00421, EC 1.1.1.136). Catalysed by UDP-N-acetyl-D-glucosamine/UDP-N-acetyl-D-galactosamine dehydrogenase: tviB (EMK97_05215).
2. UDP-N-acetyl-2-amino-2-deoxy-D-glucuronate <=> UDP-N-acetyl-D-galactosaminuronic acid (R08706, EC 5.1.3.45). Catalysed by UDP-N-acetylglucosamine/UDP-N-acetyl-alpha-D-glucosaminouronate 4-epimerase: tviC (EMK97_05210).
3. From the substrate of step 1: UDP-N-acetyl-alpha-D-glucosamine <=> UDP-N-acetyl-D-galactosamine (R00418, EC 5.1.3.7). Catalysed by UDP-N-acetylglucosamine/UDP-N-acetyl-alpha-D-glucosaminouronate 4-epimerase: tviC.
4. UDP-N-acetyl-D-galactosamine => UDP-N-acetyl-D-galactosaminuronic acid. UDP-N-acetyl-D-galactosamine + 2 NAD+ + H2O <=> UDP-N-acetyl-D-galactosaminuronic acid + 2 NADH + 2 H+ (R06894, EC 1.1.1.-). Catalysed by UDP-N-acetyl-D-glucosamine/UDP-N-acetyl-D-galactosamine dehydrogenase: tviB.

UDP-Glc biosynthesis, Glc => UDP-Glc (module M00549, complete in this genome)
1. alpha-D-Glucose => alpha-D-Glucose 6-phosphate. ATP + alpha-D-Glucose <=> ADP + alpha-D-Glucose 6-phosphate (R01786, EC 2.7.1.2). Catalysed by glucokinase: EMK97_14525; glucokinase: EMK97_09470.
2. alpha-D-Glucose 6-phosphate => D-Glucose 1-phosphate. D-Glucose 1-phosphate <=> alpha-D-Glucose 6-phosphate (R00959, EC 5.4.2.2). Catalysed by phosphoglucomutase: EMK97_04995.
3. D-Glucose 1-phosphate => UDP-glucose. UTP + D-Glucose 1-phosphate <=> Diphosphate + UDP-glucose (R00289, EC 2.7.7.9). Catalysed by UTP--glucose-1-phosphate uridylyltransferase: galU (EMK97_10715).

UDP-Gal biosynthesis, Gal => UDP-Gal (module M00554, complete in this genome)
1. alpha-D-Galactose => alpha-D-Galactose 1-phosphate. ATP + alpha-D-Galactose <=> ADP + alpha-D-Galactose 1-phosphate (R01092, EC 2.7.1.6). Catalysed by galactokinase: EMK97_04675.
2. alpha-D-Galactose 1-phosphate => UDP-alpha-D-galactose. UDP-glucose + alpha-D-Galactose 1-phosphate <=> D-Glucose 1-phosphate + UDP-alpha-D-galactose (R00955, EC 2.7.7.12). Catalysed by UDPglucose--hexose-1-phosphate uridylyltransferase: EMK97_04680.

GDP-Man biosynthesis, Man => GDP-Man (module M01015, partly present)
1. D-Mannose => D-Mannose 6-phosphate. Reaction R01326.
2. D-Mannose 6-phosphate <=> D-Mannose 1-phosphate (R01818, EC 5.4.2.8). Catalysed by phosphomannomutase: EMK97_12750.
3. D-Mannose 1-phosphate => GDP-mannose. GTP + D-Mannose 1-phosphate <=> Diphosphate + GDP-mannose (R00885, EC 2.7.7.13). Catalysed by mannose-1-phosphate guanylyltransferase: EMK97_11810.

Further reactions
UDP-N-acetyl-alpha-D-glucosamine => UDP-2-acetamido-2,6-dideoxy-beta-L-arabino-hexos-4-ulose. UDP-N-acetyl-alpha-D-glucosamine <=> UDP-2-acetamido-2,6-dideoxy-beta-L-arabino-hexos-4-ulose + H2O (R09697, EC 4.2.1.115). Catalysed by UDP-N-acetylglucosamine 4,6-dehydratase: pseB (EMK97_05500).
Sedoheptulose 7-phosphate <=> D-glycero-beta-D-manno-Heptose 7-phosphate (R05645, EC 5.3.1.28). Catalysed by D-sedoheptulose 7-phosphate isomerase: EMK97_14295.
Sedoheptulose 7-phosphate <=> D-glycero-alpha-D-manno-Heptose 7-phosphate (R09769, EC 5.3.1.28). Catalysed by D-sedoheptulose 7-phosphate isomerase: EMK97_14295.
1,6-Anhydro-N-acetyl-beta-muramate => N-Acetylmuramic acid 6-phosphate. ATP + 1,6-Anhydro-N-acetyl-beta-muramate + H2O <=> ADP + N-Acetylmuramic acid 6-phosphate (R12755, EC 2.7.1.170). Catalysed by anhydro-N-acetylmuramic acid kinase: EMK97_09940.
dTDP-4-oxo-6-deoxy-D-glucose => dTDP-4-amino-4,6-dideoxy-D-galactose. dTDP-4-amino-4,6-dideoxy-D-galactose + 2-Oxoglutarate <=> dTDP-4-oxo-6-deoxy-D-glucose + L-Glutamate (R04438, EC 2.6.1.59). Catalysed by dTDP-4-amino-4,6-dideoxygalactose transaminase: EMK97_05895.
dTDP-4-amino-4,6-dideoxy-D-glucose => dTDP-4-acetamido-4,6-dideoxy-D-glucose. Acetyl-CoA + dTDP-4-amino-4,6-dideoxy-D-glucose <=> CoA + dTDP-4-acetamido-4,6-dideoxy-D-glucose (R10174, EC 2.3.1.209). Catalysed by dTDP-4-amino-4,6-dideoxy-D-glucose acyltransferase: EMK97_05890.
UDP-glucose <=> UDP-alpha-D-galactose (R00291, EC 5.1.3.2). Catalysed by UDP-glucose 4-epimerase: galE (EMK97_00555).
alpha-D-Glucose 6-phosphate <=> D-Fructose 6-phosphate (R13199, EC 5.3.1.9). Catalysed by glucose-6-phosphate isomerase: EMK97_05880, EMK97_07170.

Modules complete in this genome
CMP-KDO biosynthesis, ribulose-5P => CMP-KDO (M00063)
UDP-Glc biosynthesis, Glc => UDP-Glc (M00549)
UDP-Gal biosynthesis, Gal => UDP-Gal (M00554)
dTDP-L-Rha biosynthesis, Glc-1P => dTDP-L-Rha (M00793)
UDP-GlcNAc biosynthesis, prokaryotes, Fru-6P => UDP-GlcNAc (M00909)
UDP-MurNAc biosynthesis, Fru-6P => UDP-MurNAc (M00995)
UDP-GalNAcA biosynthesis, UDP-GlcNAc => UDP-GalNAcA (M01036)
